One subsystem of AGORA2 Streptococcus pneumoniae GA04175, a genome-scale metabolic model of Streptococcus pneumoniae GA04175, version 2.01: 3 reactions and 2 genes.

- 6,7-dihydrobiopterin + H+ + NADH → NAD+ + 5,6,7,8-tetrahydrobiopterin in the cytosol. 6, 7-Dihydropteridine Reductase (EC 1.5.1.34), encoded by CN65_RS06255.
- GTP + H2O → 7,8-dihydroneopterin 3-triphosphate(4-) + Formate + H+ in the cytosol. GTP Cyclohydrolase I (EC 3.5.4.16), encoded by 760745.3.292_1.peg.
- 6,7-dihydrobiopterin + H+ + NADPH → NADP+ + 5,6,7,8-tetrahydrobiopterin in the cytosol. NADPH:6, 7-Dihydropteridine Oxidoreductase Ec:1.5.1.34, encoded by CN65_RS06255.

Genes: CN65_RS06255, 760745.3.292_1.peg

Subsystem: Tetrahydrobiopterin metabolism